One subsystem of Published model iMM904, a genome-scale metabolic model of Saccharomyces cerevisiae S288C: 19 reactions and 26 genes.
The model file names no subsystems; reactions are grouped by the subsystem or pathway that their identifiers have in BiGG, VMH, KEGG or MetaCyc, so a group may be only a fragment of its pathway.

1. acetyl CoA synthetase, EC 6.2.1.1
   Acetate + ATP + CoA -> Acetyl CoA + AMP + Diphosphate  (cytosol)
   Genes: ACS2

2. acetyl CoA synthetase, EC 6.2.1.1
   Acetate + ATP + CoA -> Acetyl CoA + AMP + Diphosphate  (peroxisome)
   Genes: ACS1

3. L alanine transaminase mitochondrial, EC 2.6.1.2
   2 Oxoglutarate + L Alanine <-> L Glutamate + Pyruvate  (mitochondria)
   Genes: ALT1

4. alcohol dehydrogenase reverse rxn acetaldehyde ethanol mitochondrial, EC 1.1.1.1, 1.1.1.71
   Acetaldehyde + H + Nicotinamide adenine dinucleotide reduced -> Ethanol + NAD+  (mitochondria)
   Genes: ADH3

5. aldehyde dehydrogenase acetylaldehyde NADP mitochondrial, EC 1.2.1.-, 1.2.1.4, 1.2.1.5
   Acetaldehyde + H2O + NADP+ -> Acetate + 2 H + Nicotinamide adenine dinucleotide phosphate reduced  (mitochondria)
   Genes: ALD5 or ALD4

6. acetyl CoA synthetase, EC 6.2.1.1
   Acetate + ATP + CoA -> Acetyl CoA + AMP + Diphosphate  (mitochondria)
   Genes: ACS1

7. acetyl CoA hydrolase mitochondrial irreversible, EC 3.1.2.1
   Acetyl CoA + H2O -> Acetate + CoA + H  (mitochondria)
   Genes: ACH1

8. homocitrate synthase
   Acetyl CoA + 2 Oxoglutarate + H2O -> CoA + H + 2 Hydroxybutane 1 2 4 tricarboxylate  (mitochondria)

9. glycine cleavage complex lipoamide mitochondrial, EC 1.8.1, 1.8.1.4
   Dihydrolipoamide + NAD+ <-> H + Lipoamide + Nicotinamide adenine dinucleotide reduced  (mitochondria)
   Genes: GCV1 and GCV2 and GCV3 and LPD1

10. hydroxyacylglutathione hydrolase mitochondrial, EC 3.1.2.6
   H2O + R S Lactoylglutathione -> Reduced glutathione + H + D Lactate  (mitochondria)
   Genes: GLO4

11. D lactate dehydrogenase mitochondrial
   2 Ferricytochrome c + D Lactate -> 2 Ferrocytochrome c + Pyruvate  (mitochondria)
   Genes: (CYC1 and DLD2) or (CYC7 and DLD2)

12. homocitrate synthase
   Acetyl CoA + 2 Oxoglutarate + H2O -> CoA + H + 2 Hydroxybutane 1 2 4 tricarboxylate  (nucleus)
   Genes: LYS21 or LYS20

13. L Lactate dehydrogenase cytosolicmitochondrial
   2 Ferricytochrome c [mitochondria] + L Lactate [cytosol] -> 2 Ferrocytochrome c [mitochondria] + Pyruvate [cytosol]
   Genes: (CYB2 and CYC7) or (CYB2 and CYC1)

14. pyruvate decarboxylase, EC 4.1.1.1
   H + Pyruvate -> Acetaldehyde + CO2  (cytosol)
   Genes: PDC6 or PDC5 or PDC1

15. alcohol dehydrogenase reverse rxn acetaldehyde ethanol, EC 1.1.1.1, 1.1.1.71
   Acetaldehyde + H + Nicotinamide adenine dinucleotide reduced -> Ethanol + NAD+  (cytosol)
   Genes: ADH1 or ADH4 or ADH5

16. alcohol dehydrogenase ethanol, EC 1.1.1.1, 1.1.1.71
   Ethanol + NAD+ <-> Acetaldehyde + H + Nicotinamide adenine dinucleotide reduced  (cytosol)
   Genes: SFA1

17. pyruvate decarboxylase acetoin forming
   Acetaldehyde + H + Pyruvate -> R Acetoin + CO2  (cytosol)
   Genes: PDC1 or PDC6 or PDC5

18. malic enzyme NAD mitochondrial, EC 1.1.1.38, 1.1.1.39
   L Malate + NAD+ -> CO2 + Nicotinamide adenine dinucleotide reduced + Pyruvate  (mitochondria)
   Genes: MAE1

19. malic enzyme NADP mitochondrial, EC 1.1.1.40
   L Malate + NADP+ -> CO2 + Nicotinamide adenine dinucleotide phosphate reduced + Pyruvate  (mitochondria)
   Genes: MAE1

Genes: ACH1, ACS2, ACS1, ALT1, ADH1, ADH4, ADH5, ADH3, SFA1, ALD5, ALD4, CYC1, DLD2, CYC7, GCV1, GCV2, GCV3, LPD1, GLO4, LYS21, LYS20, CYB2, MAE1, PDC6, PDC5, PDC1

Subsystem: Pyruvate metabolism